Pantothenate and CoA biosynthesis in Vibrio parahaemolyticus serotype O3:K6 (strain RIMD 2210633)
Subsystem of Path2Models BMID000000141170, a genome-scale metabolic model of Vibrio parahaemolyticus serotype O3:K6 (strain RIMD 2210633). It holds 18 reactions and 32 genes.
The model assigns no subsystems; reactions are grouped by the KEGG pathway of their KEGG reaction, so a group may be only a fragment of its pathway. Arrows are two-way because the pipeline did not curate directions.

- H(+) + 2 pyruvate <=> CO(2) + 2-acetyllactate in the intracellular. pyruvate:pyruvate acetaldehydetransferase (decarboxylating) (EC 2.2.1.6, 4.1.3.18), encoded by VP_RS01700 or ilvN or ilvG or ilvM or MetaCyc_GHK4_364_MONOMER or MetaCyc_GHK4_363_MONOMER or MetaCyc_GHK4_3201_MONOMER or MetaCyc_GHK4_3202_MONOMER.
- H(+) + 2-acetyllactate + NADPH <=> NADP(+) + 2,3-dihydroxy-3-methylbutanoate in the intracellular. 2,3-Dihydroxy-3-methylbutanoate:NADP+ oxidoreductase (isomerizing) (EC 1.1.1.86), encoded by ilvC or MetaCyc_GHK4_41_MONOMER.
- 2,3-dihydroxy-3-methylbutanoate <=> H2O + 3-methyl-2-oxobutanoate in the intracellular. 2,3-Dihydroxy-3-methylbutanoate hydro-lyase (EC 4.2.1.9), encoded by ilvD or MetaCyc_GHK4_3204_MONOMER.
- 3-methyl-2-oxobutanoate + L-glutamate <=> L-valine zwitterion + 2-oxoglutarate in the intracellular. L-Valine:2-oxoglutarate aminotransferase (EC 2.6.1.42, 2.6.1.6), encoded by ilvE or VP_RS00080 or VP_RS04520 or MetaCyc_GHK4_3203_MONOMER.
- (6R)-5,10-methylenetetrahydrofolate + H2O + 3-methyl-2-oxobutanoate <=> (6S)-5,6,7,8-tetrahydrofolate + 2-dehydropantoate in the intracellular. 5,10-Methylenetetrahydrofolate:3-methyl-2-oxobutanoate hydroxymethyltransferase (EC 2.1.2.11), encoded by panB or MetaCyc_GHK4_2565_MONOMER.
- H(+) + NADPH + 2-dehydropantoate <=> NADP(+) + (R)-pantoate in the intracellular. (R)-Pantoate:NADP+ 2-oxidoreductase (EC 1.1.1.169), encoded by panE or MetaCyc_GHK4_2420_MONOMER.
- H(+) + diphosphate(3-) + AMP + (R)-pantothenate <=> beta-alanine zwitterion + ATP + (R)-pantoate in the intracellular. (R)-Pantoate:beta-alanine ligase (AMP-forming) (EC 6.3.2.1), encoded by panC or MetaCyc_GHK4_2566_MONOMER.
- H(+) + L-aspartate(1-) <=> CO(2) + beta-alanine zwitterion in the intracellular. L-aspartate 1-carboxy-lyase (beta-alanine-forming) (EC 4.1.1.11, 4.1.1.15), encoded by panP.
- H2O + (R)-pantothenate <=> beta-alanine zwitterion + (R)-pantoate in the intracellular. Pantothenate amidohydrolase (EC 3.5.1.22), encoded by panC.
- H(+) + N-[(R)-4-phosphonatopantothenoyl]-L-cysteinate <=> CO(2) + D-pantetheine 4'-phosphate in the intracellular. N-[(R)-4'-Phosphopantothenoyl]-L-cysteine carboxy-lyase (EC 4.1.1.36), encoded by coaBC or MetaCyc_GHK4_192_MONOMER.
- H2O + holo-[acyl-carrier protein] <=> apo-[acyl-carrier protein] + D-pantetheine 4'-phosphate in the intracellular. [Acyl-carrier-protein] 4'-pantetheine-phosphohydrolase (EC 3.1.4.14), encoded by VP_RS19205.
- CoA + apo-[acyl-carrier protein] <=> adenosine 3',5'-bisphosphate + holo-[acyl-carrier protein] in the intracellular. CoA:apo-[acyl-carrier-protein] pantetheinephosphotransferase (EC 2.7.8.-, 2.7.8.7), encoded by acpS or MetaCyc_GHK4_2636_MONOMER.
- H(+) + ATP + D-pantetheine 4'-phosphate <=> diphosphate(3-) + 3'-dephospho-CoA(2-) in the intracellular. ATP:pantetheine-4'-phosphate adenylyltransferase (EC 2.7.7.3), encoded by coaD or MetaCyc_GHK4_201_MONOMER.
- H(+) + CoA + ADP <=> ATP + 3'-dephospho-CoA(2-) in the intracellular. ATP:dephospho-CoA 3'-phosphotransferase (EC 2.7.1.24), encoded by coaE or MetaCyc_GHK4_2586_MONOMER.
- H2O + 3'-dephospho-CoA(2-) <=> 2 H(+) + AMP + D-pantetheine 4'-phosphate in the intracellular. Dephospho-CoA nucleotidohydrolase (EC 3.6.1.9), encoded by coaD.
- H(+) + diphosphate(3-) + AMP + N-[(R)-4-phosphonatopantothenoyl]-L-cysteinate <=> ATP + (R)-4'-phosphopantothenate + L-cysteine zwitterion in the intracellular. (R)-4'-Phosphopantothenate:L-cysteine ligase (EC 6.3.2.5), encoded by coaBC.
- (R)-4'-phosphopantothenate + L-cysteine zwitterion + CTP(3-) <=> H(+) + diphosphate(3-) + CMP + N-[(R)-4-phosphonatopantothenoyl]-L-cysteinate in the intracellular. (R)-4'-Phosphopantothenate:L-cysteine ligase (EC 6.3.2.5), encoded by coaBC or MetaCyc_GHK4_192_MONOMER.
- H(+) + (R)-4'-phosphopantothenate + ADP <=> ATP + (R)-pantothenate in the intracellular. ATP:pantothenate 4'-phosphotransferase (EC 2.7.1.33), no gene assigned.